Sulfur cycle - Pseudodesulfovibrio profundus
KEGG pathway pprf01320
Organism: Pseudodesulfovibrio profundus (Prokaryotes > Bacteria > Thermodesulfobacteriota > Pseudodesulfovibrio)
Projected from a reference pathway through KEGG orthologs, so not all of it need apply to this organism.
Class: Pathway map

Sulfur is one of the six most common chemical elements CHNOPS that constitute living organisms. This map shows a biogeochemical cycle of sulfur compounds and how different microorganisms are responsible for chemical transformations under different environments including atmospheric, hydrospheric and lithospheric environments. Details of chemical reactions and responsible enzymes are shown in map00920 for Sulfur metabolism. Here chemical transformations are represented by KEGG modules, including sulfur reduction from elemental sulfur to hydrogen sulfide by sulfur-reducing bacteria and archaea, sulfide oxidation from hydrogen sulfide to elemental sulfur by sulfur-oxidizing phototrophs, sulfur oxidataion from thiosulfate to sulfate by sulfur-oxidizing chemotrophs, dissimilatory sulfate reduction by sulfate-reducing bacteria and archaea, and assimilatory sulfate reduction by both prokaryotes and eukaryotes excluding animals.

## Dissimilatory sulfate reduction, sulfate => H2S (module M00596, complete in this genome)
1) Sulfate => Adenylyl sulfate. ATP + Sulfate <=> Diphosphate + Adenylyl sulfate (R00529, EC 2.7.7.4). Catalysed by sulfate adenylyltransferase: sat (DPRO_2419).
2) Adenylyl sulfate => Sulfite. AMP + Sulfite + FAD <=> Adenylyl sulfate + FADH2 (R08553, EC 1.8.99.2). Catalysed by adenylylsulfate reductase, subunit A: aprA (DPRO_2421); adenylylsulfate reductase, subunit B: aprB (DPRO_2420).
3) Sulfite => Protein-trisulfide. Protein-trisulfide + NAD+ + 3 H2O <=> Protein dithiol + Sulfite + NADH + H+ (R00861, EC 1.8.1.22). Catalysed by dissimilatory sulfite reductase alpha subunit: dsvA (DPRO_1446); dissimilatory sulfite reductase beta subunit: dsvB (DPRO_1445).
4) Protein-trisulfide => Hydrogen sulfide. Hydrogen sulfide + Protein dithiol + 2 p-Benzoquinone <=> Protein-trisulfide + 2 Hydroquinone (R13227, EC 1.8.5.10). Catalysed by [DsrC]-trisulfide reductase subunit M: hmeC (DPRO_2316); [DsrC]-trisulfide reductase subunit K: hmeD (DPRO_2315); [DsrC]-trisulfide reductase subunit J: dsrJ (DPRO_2314); [DsrC]-trisulfide reductase subunit O: DPRO_2313; [DsrC]-trisulfide reductase subunit P: dsrP (DPRO_2312).

## Assimilatory sulfate reduction, sulfate => H2S (module M00176, partly present)
1) Sulfate => Adenylyl sulfate. Reaction R00529 (sat), as in step 1 of module M00596.
2) Adenylyl sulfate => 3'-Phosphoadenylyl sulfate. ATP + Adenylyl sulfate <=> ADP + 3'-Phosphoadenylyl sulfate (R00509, EC 2.7.1.25). Catalysed by adenylylsulfate kinase: cysC (DPRO_1433), cysC (DPRO_3146).
3) 3'-Phosphoadenylyl sulfate => Sulfite. Thioredoxin + 3'-Phosphoadenylyl sulfate <=> Thioredoxin disulfide + Sulfite + Adenosine 3',5'-bisphosphate (R02021, EC 1.8.4.8). Catalysed by phosphoadenosine phosphosulfate reductase: DPRO_2788.
4) Sulfite => Hydrogen sulfide. Reaction R00858 or R00859. No gene is listed for this step.

## Further reactions
* Hydrogen sulfide => L-Cysteine. O-Acetyl-L-serine + Hydrogen sulfide <=> L-Cysteine + Acetate (R00897, EC 2.5.1.47). Catalysed by cysteine synthase: cysK (DPRO_0799).
* Links Tetrathionate and Thiosulfate. Tetrathionate + 2 e- <=> 2 Thiosulfate (R10150). Catalysed by tetrathionate reductase subunit B: DPRO_3418.

## Modules complete in this genome
* Cysteine biosynthesis, serine => cysteine (M00021)
* Dissimilatory sulfate reduction, sulfate => H2S (M00596)
